Lactobacillus reuteri strain KLR2001 (Tjmoutinho/Lactobacillus): Fatty Acid Degradation
Organism: Limosilactobacillus reuteri
3 reactions and 6 genes.
The model file names no subsystems; reactions are grouped by the subsystem or pathway that their identifiers have in BiGG, VMH, KEGG or MetaCyc, so a group may be only a fragment of its pathway.

reaction | equation | compartment | EC | gene rule | PMID
rxn01451_c: (S)-3-Hydroxybutanoyl-CoA:NAD+ oxidoreductase | NAD + (S)-3-Hydroxybutyryl-CoA ⇌ NADH + H+ + Acetoacetyl-CoA | cytosol | 1.1.1.211, 1.1.1.35 | 1598_._293_._peg_._1173 or 1598_._293_._peg_._1173 | -
rxn00178_c: Acetyl-CoA:acetyl-CoA C-acetyltransferase | 2 Acetyl-CoA ⇌ CoA + Acetoacetyl-CoA | cytosol | 2.3.1.9 | 1598_._293_._peg_._1182 or 1598_._293_._peg_._1182 | -
rxn05871_c: primary_alcohol:NAD+ oxidoreductase | NAD + 1-Alcohol ⇌ NADH + H+ + RCHO | cytosol | 1.1.1.1, 1.1.1.71 | 1598_._293_._peg_._1569 or 1598_._293_._peg_._1608 or 1598_._293_._peg_._82 or 1598_._293_._peg_._858 | -